A KEGG organism pathway
Organism: Salmonella enterica subsp. enterica serovar Typhimurium T000240 (Prokaryotes > Bacteria > Enterobacteria > Salmonella)
Derived from the reference map by orthology, which does not show that the pathway is active here.

Reactions
  1D-myo-Inositol 3-phosphate => myo-Inositol. 1D-myo-Inositol 3-phosphate + H2O <=> myo-Inositol + Orthophosphate (R01187, EC 3.1.3.25). Catalysed by myo-inositol-1(or 4)-monophosphatase: STMDT12_C25660.
  Inositol 1-phosphate => myo-Inositol. Inositol 1-phosphate + H2O <=> myo-Inositol + Orthophosphate (R01185, EC 3.1.3.25). Catalysed by myo-inositol-1(or 4)-monophosphatase: STMDT12_C25660.
  myo-Inositol <=> 2,4,6/3,5-Pentahydroxycyclohexanone. myo-Inositol + NAD+ <=> 2,4,6/3,5-Pentahydroxycyclohexanone + NADH + H+ (R01183, EC 1.1.1.18). Catalysed by myo-inositol 2-dehydrogenase / D-chiro-inositol 1-dehydrogenase: STMDT12_C45540, STMDT12_C45600.
  2,4,6/3,5-Pentahydroxycyclohexanone <=> 3D-3,5/4-Trihydroxycyclohexane-1,2-dione. 2,4,6/3,5-Pentahydroxycyclohexanone <=> 3D-3,5/4-Trihydroxycyclohexane-1,2-dione + H2O (R02782, EC 4.2.1.44). Catalysed by inosose dehydratase: STMDT12_C45530.
  3D-3,5/4-Trihydroxycyclohexane-1,2-dione => 5-Deoxy-D-glucuronate. 3D-3,5/4-Trihydroxycyclohexane-1,2-dione + H2O <=> 5-Deoxy-D-glucuronate (R08603, EC 3.7.1.22). Catalysed by 3D-(3,5/4)-trihydroxycyclohexane-1,2-dione acylhydrolase (decyclizing): STMDT12_C45590.
  5-Deoxy-D-glucuronate <=> 2-Deoxy-5-keto-D-gluconic acid (R08503, EC 5.3.1.30). Catalysed by 5-deoxy-glucuronate isomerase: STMDT12_C45500.
  2-Deoxy-5-keto-D-gluconic acid => 2-Deoxy-5-keto-D-gluconic acid 6-phosphate. 2-Deoxy-5-keto-D-gluconic acid + ATP <=> 2-Deoxy-5-keto-D-gluconic acid 6-phosphate + ADP (R05661, EC 2.7.1.92). Catalysed by 5-dehydro-2-deoxygluconokinase: STMDT12_C45580.
  3-Oxopropanoate => Acetyl-CoA. 3-Oxopropanoate + CoA + NAD+ <=> Acetyl-CoA + CO2 + NADH + H+ (R00705, EC 1.2.1.18, 1.2.1.27). Catalysed by malonate-semialdehyde dehydrogenase (acetylating) / methylmalonate-semialdehyde dehydrogenase: STMDT12_C45510.
  3-Oxopropanoate => Acetyl-CoA. 3-Oxopropanoate + CoA + NADP+ <=> Acetyl-CoA + CO2 + NADPH + H+ (R00706, EC 1.2.1.18). Catalysed by malonate-semialdehyde dehydrogenase (acetylating) / methylmalonate-semialdehyde dehydrogenase: STMDT12_C45510.
  Glycerone phosphate => D-Glyceraldehyde 3-phosphate. D-Glyceraldehyde 3-phosphate <=> Glycerone phosphate (R01015, EC 5.3.1.1). Catalysed by triosephosphate isomerase (TIM): tpiA (STMDT12_C42280).
  myo-Inositol 4-phosphate => myo-Inositol. myo-Inositol 4-phosphate + H2O <=> myo-Inositol + Orthophosphate (R01186, EC 3.1.3.25). Catalysed by myo-inositol-1(or 4)-monophosphatase: STMDT12_C25660.
  1D-chiro-Inositol <=> 1-Keto-D-chiro-inositol. 1D-chiro-Inositol + NAD+ <=> 1-Keto-D-chiro-inositol + NADH + H+ (R09951, EC 1.1.1.369). Catalysed by myo-inositol 2-dehydrogenase / D-chiro-inositol 1-dehydrogenase: STMDT12_C45540, STMDT12_C45600.
  1-Keto-D-chiro-inositol <=> 2,4,6/3,5-Pentahydroxycyclohexanone (R09952, EC 5.3.99.11). Catalysed by 2-keto-myo-inositol isomerase: STMDT12_C45560, STMDT12_C45620.

Name of this pathway: Inositol phosphate metabolism - Salmonella enterica subsp. enterica serovar Typhimurium T000240
KEGG pathway sem00562
Class: Metabolism > Carbohydrate metabolism
